No description (dengxiao01/model_contorl): genome-scale metabolic model of Rhodopirellula baltica SH 1
File rhea_RHOBA.COBRA-sbml3.xml in the GitHub repository dengxiao01/model_contorl.
Description: No description
Organism: Rhodopirellula baltica (strain DSM 10527 / NCIMB 13988 / SH1) (Strain: DSM 10527 / NCIMB 13988 / SH1)
Lineage: Bacteria, Planctomycetes, Planctomycetia, Pirellulales, Pirellulaceae, Rhodopirellula

The model has 228 reactions, 425 metabolites and 207 genes. Metabolites by compartment: generic compartment 1 425.
The model file names no subsystems; reactions are grouped by the subsystem or pathway that their identifiers have in BiGG, VMH, KEGG or MetaCyc, so a group may be only a fragment of its pathway.

Subsystems (reactions, genes):
- Reactions with no subsystem: 83, 82
- Cofactor and Prosthetic Group Biosynthesis: 23, 22
- Nucleotide Salvage Pathway: 21, 14
- Arginine and proline metabolism: 11, 12
- Purine and Pyrimidine Biosynthesis: 11, 10
- Histidine metabolism: 9, 10
- Tyrosine, Tryptophan, and Phenylalanine Metabolism: 5, 5
- Alternate Carbon Metabolism: 3, 3
- Purine metabolism: 3, 4
- Valine, leucine, and isoleucine metabolism: 3, 3
- Glycolysis / Gluconeogenesis: 3, 3
- NADPH repair (prokaryotes): 2, 2
- Thiamine metabolism: 2, 2
- Glycine, serine and threonine metabolism: 2, 3
- Biosynthesis of steroids: 2, 2
- Methionine Metabolism: 2, 2
- Folate Metabolism: 2, 1
- Nucleotides: 2, 2
- Nitrogen metabolism: 2, 1
- Glutamate metabolism: 1, 1
- Glutamate metabolism;Glutathione metabolism: 1, 1
- Citric Acid Cycle: 1, 1
- Amino acid metabolism: Proline and Arginine metabolism: 1, 1
- Glycolysis/Gluconeogenesis/Entner-Doudoroff pathway: 1, 1
- Methane metabolism: 1, 1
- Methanogenesis: 1, 1
- Cofactor biosynthesis: Thiamine (B1): 1, 1
- Lysine biosynthesis: 1, 1
- Peptidoglycan biosynthesis: 1, 1
- superpathway of pyridoxal 5'-phosphate biosynthesis and salvage: 1, 1
- Vitamin B6 metabolism: 1, 1
- NADH repair (prokaryotes): 1, 1
- NADH repair: 1, 1
- thiamine diphosphate biosynthesis I (E. coli): 1, 1
- guanylyl molybdenum cofactor biosynthesis: 1, 1
- molybdenum cofactor biosynthesis: 1, 1
- Starch and sucrose metabolism: 1, 1
- Cysteine and methionine metabolism: 1, 1
- Fructose and mannose metabolism: 1, 1
- Amino acid metabolism: Lysine biosynthesis: 1, 1
- ribose phosphorylation: 1, 1
- Amino sugar and nucleotide sugar metabolism: 1, 1
- Cell Envelope Biosynthesis: 1, 1
- Lipopolysaccharide Biosynthesis / Recycling: 1, 1
- Biomass and maintenance functions: 1, 2
- Pentose phosphate pathway: 1, 1
- Pantothenate and CoA biosynthesis: 1, 1
- Glycine and Serine Metabolism: 1, 1
- NAD Metabolism: 1, 1
- Purine metabolism (De novo): 1, 1
- Pyrimidine metabolism: 1, 1
- TCA cycle;CO2 fixation: 1, 1
- Pyruvate metabolism: 1, 1
- Methionine metabolism;Urea cycle and metabolism of amino groups: 1, 1
- Cofactor and Prosthetic Group Biosynthesis, Pantothenate and CoA Biosynthesis: 1, 1
- ROS Detoxification: 1, 1